TCA cycle VII (acetate-producers) in Blautia obeum ATCC 29174
Subsystem of Generated by homology with MetaCyc database (JunGeng/Microbiota-D3), a genome-scale metabolic model of Blautia obeum ATCC 29174. It holds 3 reactions and 4 genes.

- (S)-malate <-> fumarate + H2O in the system. fumarase;fumarate hydratase;fumarase C;fumarase A;fumarase B (EC 4.2.1.2), encoded by NQ503_RS07670.
- acetyl-CoA + oxaloacetate + H2O -> citrate + CoA + H+ in the system. citrate synthase (EC 2.3.3.16, 2.3.3.1), encoded by NQ503_RS11020 or NQ503_RS13350.
- NADP+ + D-threo-isocitrate <-> 2-oxoglutarate + CO2 + NADPH in the system. isocitrate dehydrogenase;NADP-dependent isocitrate dehydrogenase;NADP+-dependent isocitrate dehydrogenase (EC 1.1.1.42), encoded by NQ503_RS07845.